One subsystem of AGORA2 Salmonella enterica subsp enterica serovar Agona str 32 A 00, a genome-scale metabolic model of Salmonella enterica subsp enterica serovar Agona str 32 A 00, version 2.01: 16 reactions and 26 genes.

reaction | equation | compartment | EC | gene rule | PMID
5-Hydroxy-L-Tryptophan Decarboxy-Lyase | 5-hydroxy-L-tryptophan + H+ => CO2 + Serotonin | cytosol | 4.1.1.28 | WP_024140464.1 or SA32_RS19295 | -
5-Hydroxykynurenamine Decarboxy-Lyase | 5-hydroxykynurenine + H+ => 5-Hydroxykynurenamine + CO2 | cytosol | 4.1.1.28 | SA32_RS19295 or WP_024140464.1 | -
Acetyl Coenzyme A C-Acetyltransferase | 2 Acetyl-CoA <=> Acetoacetyl-CoA + CoA | cytosol | 2.3.1.9 | (SA32_RS16980 or WP_001248128.1 or WP_000438781.1 or SA32_RS21885) or (WP_024140419.1 or SA32_RS16980 or SA32_RS07390 or SA32_RS21885) | -
anthranilate synthase | chorismate + L-glutamine => anthranilate + L-glutamate + H+ + Pyruvate | cytosol | 4.1.3.27 | 1265646.3.1557_1.peg or 1265646.3.1558_2_5.peg | -
anthranilate phosphoribosyltransferase | anthranilate + 5-Phospho-alpha-D-ribose 1-diphosphate => Diphosphate + N-(5-Phospho-D-ribosyl)anthranilate | cytosol | 2.4.2.18 | 1265646.3.1558_2_5.peg | -
phosphoribosylanthranilate isomerase | N-(5-Phospho-D-ribosyl)anthranilate <=> 1-(2-Carboxyphenylamino)-1-deoxy-D-ribulose 5-phosphate | cytosol | 5.3.1.24 | 1265646.3.1559_9_6.peg | -
indole-3-glycerol-phosphate synthase | 1-(2-Carboxyphenylamino)-1-deoxy-D-ribulose 5-phosphate + H+ => C-(3-Indolyl)-glycerol 3-phosphate + CO2 + H2O | cytosol | 4.1.1.48 | 1265646.3.1559_9_6.peg | -
tryptophan synthase (indoleglycerol phosphate) | C-(3-Indolyl)-glycerol 3-phosphate + L-serine => Glyceraldehyde 3-phosphate + H2O + L-tryptophan | cytosol | 4.2.1.20 | 1265646.3.1560_11.peg or 1265646.3.1561_10.peg | -
(1S,2R)-1-C-(indol-3-yl)glycerol 3-phosphate | C-(3-Indolyl)-glycerol 3-phosphate <=> Glyceraldehyde 3-phosphate + Indole | cytosol | 4.2.1.20 | (SA32_RS14355 and SA32_RS14350) or SA32_RS27650 | -
tryptophan synthase (indole) | Indole + L-serine => H2O + L-tryptophan | cytosol | 4.2.1.122, 4.2.1.20 | (SA32_RS14355 and SA32_RS14350) or SA32_RS27650 | -
L-Tryptophan Decarboxy-Lyase | H+ + L-tryptophan => CO2 + Tryptamine | cytosol | 4.1.1.28 | WP_024140464.1 or SA32_RS19295 | -
anthranilate synthase 2 | chorismate + Ammonium => anthranilate + H2O + H+ + Pyruvate | cytosol | 4.1.3.27 | (SA32_RS14335 and SA32_RS14340) or SA32_RS27670 | -
5-(2-Formylethyl)-4,6-dihydroxypicolinate: NADP+ Oxidoreductase | 5-(beta-Formylethyl)-4,6-dihydroxypicolinate + H2O + NADP+ <=> 5-(beta-Carboxyethyl)-4,6-dihydroxypicolinate + 2 H+ + NADPH | cytosol | - | SA32_RS09560 or WP_000799940.1 or WP_001289141.1 | -
5-(2-Formylethyl)-4,6-dihydroxypicolinate: NAD+ Oxidoreductase | 5-(beta-Formylethyl)-4,6-dihydroxypicolinate + H2O + NAD+ <=> 5-(beta-Carboxyethyl)-4,6-dihydroxypicolinate + 2 H+ + NADH | cytosol | - | SA32_RS09560 or WP_000799940.1 or WP_001289141.1 | -
Catalase | 2 3-hydroxyanthranilate + 4 O2 => Cinnavalininate + 2 Hydrogen peroxide + 4 H+ + 2 superoxide | cytosol | 1.11.1.6 | SA32_RS18540 or WP_000019105.1 or SA32_RS15185 | -
Picolinic Acid Decarboxylase | cis,cis-2-amino-3-(3-oxoprop-1-enyl)but-2-enedioate + H+ => 2-aminomuconate 6-semialdehyde(1-) + CO2 | cytosol | 4.1.1.45 | WP_001265689.1 | -

Genes: WP_024140464.1, SA32_RS19295, SA32_RS16980, WP_001248128.1, WP_000438781.1, SA32_RS21885, WP_024140419.1, SA32_RS07390, 1265646.3.1558_2_5.peg, 1265646.3.1557_1.peg, SA32_RS14335, SA32_RS14340, SA32_RS27670, SA32_RS09560, WP_000799940.1, WP_001289141.1, SA32_RS18540, WP_000019105.1, SA32_RS15185, 1265646.3.1559_9_6.peg, WP_001265689.1, 1265646.3.1560_11.peg, 1265646.3.1561_10.peg, SA32_RS14355, SA32_RS14350, SA32_RS27650

Subsystem: Tryptophan metabolism